Monobactam biosynthesis - Xanthomonas citri pv. citri MN11
KEGG pathway xcr00261
Organism: Xanthomonas citri pv. citri MN11 (Prokaryotes > Bacteria > other Gammaproteobacteria > Xanthomonas)
The steps and any description are KEGG's general ones. This genome's genes are matched to them by orthology.
Class: Metabolism > Biosynthesis of other secondary metabolites

Monobactams are beta-lactam antibiotics containing a monocyclic beta-lactam nucleus, which is structurally different from penicillin and cephalosporin core structures with another fused ring. This diagram shows biosynthesis of nocardicin A, a naturally occurring monobactam, via the pentapeptide formed by condensation of L-4-hydroxyphenylglycine (L-pHPG), L-arginine and L-serine. Other naturally occurring monobactams are also shown but the biosynthetic pathway is not yet fully characterized. Sulfazecin and other 3-aminomonobactamic acid derivatives are derived from serine or threonine, and tabtoxinine-beta-lactam is a phytotoxin. Aztreonam, a synthetic monobactam originally isolated as SQ 26,180 from Chromobacterium violaceum, is the first clinically used monobactam.

## Reactions
  L-Aspartate => 4-Phospho-L-aspartate. ATP + L-Aspartate <=> ADP + 4-Phospho-L-aspartate (R00480, EC 2.7.2.4). Catalysed by bifunctional aspartokinase / homoserine dehydrogenase 1: J163_01964; bifunctional diaminopimelate decarboxylase / aspartate kinase: J163_03071.
  Sulfate => Adenylyl sulfate. ATP + Sulfate <=> Diphosphate + Adenylyl sulfate (R00529, EC 2.7.7.4). Catalysed by bifunctional enzyme CysN/CysC: J163_03487; sulfate adenylyltransferase subunit 2: J163_03488.
  Pyruvate + L-Aspartate 4-semialdehyde => (2S,4S)-4-Hydroxy-2,3,4,5-tetrahydrodipicolinate. L-Aspartate 4-semialdehyde + Pyruvate <=> (2S,4S)-4-Hydroxy-2,3,4,5-tetrahydrodipicolinate + H2O (R10147, EC 4.3.3.7). Catalysed by 4-hydroxy-tetrahydrodipicolinate synthase: J163_01902.
  (2S,4S)-4-Hydroxy-2,3,4,5-tetrahydrodipicolinate => 2,3,4,5-Tetrahydrodipicolinate. 2,3,4,5-Tetrahydrodipicolinate + NAD+ + H2O <=> (2S,4S)-4-Hydroxy-2,3,4,5-tetrahydrodipicolinate + NADH + H+ (R04198, EC 1.17.1.8). Catalysed by 4-hydroxy-tetrahydrodipicolinate reductase: J163_02004.
  (2S,4S)-4-Hydroxy-2,3,4,5-tetrahydrodipicolinate => 2,3,4,5-Tetrahydrodipicolinate. 2,3,4,5-Tetrahydrodipicolinate + NADP+ + H2O <=> (2S,4S)-4-Hydroxy-2,3,4,5-tetrahydrodipicolinate + NADPH + H+ (R04199, EC 1.17.1.8). Catalysed by 4-hydroxy-tetrahydrodipicolinate reductase: J163_02004.

## Other genes on the map
  J163_02888: aspartate semialdehyde dehydrogenase [K00133; EC 1.2.1.11]
